N-glycan degradation in Campylobacter jejuni subsp jejuni 1997 11
Subsystem of AGORA2 Campylobacter jejuni subsp jejuni 1997 11, a genome-scale metabolic model of Campylobacter jejuni subsp jejuni 1997 11, version 2.01. It holds 4 reactions and 4 genes.

1. 1-beta-Aspartyl-N-acetyl-D-glucosaminylamine L-asparaginohydrolase (AAGAAH)
   N4-(Acetyl-Beta-D-Glucosaminyl)Asparagine + H2O ⇌ N-acetyl-D-glucosamine + L-asparagine  (cytosol)
   Genes: WP_002855712.1

2. CMP-N-acetylneuraminate:alpha-N-acetylneuraminyl-2,3-beta-D-galactoside alpha-2,8-N-acetylneuraminyltransferase (ANANBGANANT)
   CMP-N-acetyl-beta-neuraminate(2-) + alpha-N-acetylneuraminosyl-(2->3)-beta-D-galactosyl-(1->4)-beta-D-glucosylceramide(1-) ⇌ CMP + GD3 + H+  (cytosol)
   Genes: CJE23_RS06690

3. CMP-N-acetylneuraminate:alpha-N-acetylneuraminyl-2,3-beta-D-galactoside alpha-2,8-N-acetylneuraminyltransferase (ANANGAANT)
   alpha-N-Acetylneuraminyl-2,3-beta-D-galactosyl-R + CMP-N-acetyl-beta-neuraminate(2-) ⇌ alpha-N-Acetylneuraminyl-2,8-alpha-N-acetylneuraminyl-2,3-beta-D- galactosyl-R + CMP + H+  (cytosol)
   Genes: CJE23_RS06690

4. UDP-alpha-D-galactose:D-galactosyl-(1->4)-beta-D-glucosyl-R 3-beta-galactosyltransferase (GALGGT)
   D-Galactosyl-1,4-beta-D-glucosyl-R + UDP-D-galactose(2-) ⇌ D-Galactosyl-1,3-beta-D-galactosyl-1,4-beta-D-glucosyl-R + H+ + UDP  (cytosol)
   Genes: WP_002857351.1 or CJE23_RS03120

Genes: WP_002855712.1, CJE23_RS06690, WP_002857351.1, CJE23_RS03120